One subsystem of EMBL GEMs Brevundimonas bacteroides DSM 4726, a genome-scale metabolic model of Brevundimonas bacteroides DSM 4726: 4 reactions and 5 genes.
The model file names no subsystems; reactions are grouped by the subsystem or pathway that their identifiers have in BiGG, VMH, KEGG or MetaCyc, so a group may be only a fragment of its pathway.

reaction | equation | compartment | EC | gene rule | PMID
Glutamine synthetase | ATP + L-Glutamate + Ammonium -> ADP + L-Glutamine + H+ + Phosphate | cytosol | 6.3.1.2 | WP_029415599.1 | -
Glutaminase | L-Glutamine + H2O -> L-Glutamate + Ammonium | cytosol | 6.3.5.5 | WP_029418163.1 | -
Glutamate dehydrogenase  NAD | L-Glutamate + H2O + NAD+ -> 2-Oxoglutarate + H+ + NADH + Ammonium | cytosol | 1.4.1.4 | WP_029417559.1 | -
Glutamate synthase (NADPH) | 2-Oxoglutarate + L-Glutamine + H+ + NADPH -> 2 L-Glutamate + NADP+ | cytosol | 1.4.1.13 | WP_029414723.1 and WP_029414724.1 | -

Subsystem: Glutamate metabolism